C5-Branched dibasic acid metabolism in an organism or community that the file does not name
Subsystem of Model Exported from COBRA Toolbox (emilpaulitz/PCM), a genome-scale metabolic model of an organism or community that the file does not name. It holds 5 reactions and 7 genes.

reaction | equation | compartment | EC | gene rule | PMID
R00226: pyruvate:pyruvate acetaldehydetransferase (decarboxylating); | 2 Pyruvate + H+, proton => CO2, carbon dioxide + 2-Acetolactate | chloroplast | 2.2.1.6 | Lj1g3v1513620.1 or Lj6g3v2043240.1 | -
R00994: (2R,3S)-3-methylmalate:NAD+ oxidoreductase | NADH + CO2, carbon dioxide + 2 H+, proton + 2-Oxobutanoate <=> NAD+ + D-erythro-3-Methylmalate | chloroplast | 1.1.1.85 | Lj3g3v0030650.1 | -
R03896: (R)-2-methylmalate hydro-lyase (2-methylmaleate-forming) | (R)-2-Methylmalate => H2O, water + 2-Methylmaleate | chloroplast | 4.2.1.35 | Lj0g3v0281259.1 or Lj0g3v0281259.2 or Lj0g3v0281259.3 or Lj6g3v0096480.1 | -
R03898: 2-methylmaleate hydratase; | H2O, water + 2-Methylmaleate => D-erythro-3-Methylmalate | chloroplast | 4.2.1.35 | Lj0g3v0281259.1 or Lj0g3v0281259.2 or Lj0g3v0281259.3 or Lj6g3v0096480.1 | -
R07399: rxn05109 | H2O, water + Pyruvate + [FA0705] CoA 2:0 [Acetyl coenzyme A] + H+, proton => CoA + (R)-2-Methylmalate | chloroplast | 2.3.3.21 | unknown gene | -